Biosynthesis of cofactors - Piscinibacterium candidicorallinum
KEGG pathway pcaz01240
Organism: Piscinibacterium candidicorallinum (Prokaryotes > Bacteria > Betaproteobacteria > Piscinibacterium)
Derived from the reference map by orthology, which does not show that the pathway is active here.
Only part of this genome's gene assignments is listed here.
Class: Pathway map

[Heme biosynthesis, plants and bacteria, glutamate => heme (module M00121, complete in this genome)]
Step 1: L-Glutamate => L-Glutamyl-tRNA(Glu). tRNA(Glu) + L-Glutamate + ATP <=> L-Glutamyl-tRNA(Glu) + Diphosphate + AMP (R05578, EC 6.1.1.17). Catalysed by glutamyl-tRNA synthetase: gltX (ACMDW7_13155).
Step 2: L-Glutamyl-tRNA(Glu) => (S)-4-Amino-5-oxopentanoate. L-Glutamyl-tRNA(Glu) + NADPH + H+ <=> (S)-4-Amino-5-oxopentanoate + tRNA(Glu) + NADP+ (R04109, EC 1.2.1.70). Catalysed by glutamyl-tRNA reductase: hemA (ACMDW7_15730).
Step 3: (S)-4-Amino-5-oxopentanoate => 5-Aminolevulinate. 5-Aminolevulinate <=> (S)-4-Amino-5-oxopentanoate (R02272, EC 5.4.3.8). Catalysed by glutamate-1-semialdehyde 2,1-aminomutase: hemL (ACMDW7_04235).
Step 4: 5-Aminolevulinate => Porphobilinogen. 2 5-Aminolevulinate <=> Porphobilinogen + 2 H2O (R00036, EC 4.2.1.24). Catalysed by porphobilinogen synthase: hemB (ACMDW7_16025).
Step 5: Porphobilinogen => Hydroxymethylbilane. 4 Porphobilinogen + H2O <=> Hydroxymethylbilane + 4 Ammonia (R00084, EC 2.5.1.61). Catalysed by hydroxymethylbilane synthase: hemC (ACMDW7_10450).
Step 6: Hydroxymethylbilane => Uroporphyrinogen III. Reaction R03165.
Step 7: Uroporphyrinogen III => Coproporphyrinogen III. Uroporphyrinogen III <=> Coproporphyrinogen III + 4 CO2 (R03197, EC 4.1.1.37). Catalysed by uroporphyrinogen decarboxylase: hemE (ACMDW7_16845).
Step 8: Coproporphyrinogen III => Protoporphyrinogen IX. Coproporphyrinogen III + Oxygen <=> Protoporphyrinogen IX + 2 CO2 + 2 H2O (R03220, EC 1.3.3.3). Catalysed by coproporphyrinogen III oxidase: hemF (ACMDW7_10365). Alternatively: Coproporphyrinogen III + 2 S-Adenosyl-L-methionine <=> Protoporphyrinogen IX + 2 CO2 + 2 L-Methionine + 2 5'-Deoxyadenosine (R06895, EC 1.3.98.3). Catalysed by oxygen-independent coproporphyrinogen III oxidase: hemN (ACMDW7_13085).
Step 9: Protoporphyrinogen IX => Protoporphyrin. Reaction R03222 or R09489 or R12605.
Step 10: Protoporphyrin => Heme. Protoporphyrin + Fe2+ <=> Heme + 2 H+ (R00310, EC 4.98.1.1). Catalysed by protoporphyrin/coproporphyrin ferrochelatase: hemH (ACMDW7_06380).

[Riboflavin biosynthesis, plants and bacteria, GTP => riboflavin/FMN/FAD (module M00125, complete in this genome)]
Step 1: GTP => 2,5-Diamino-6-(5-phospho-D-ribosylamino)pyrimidin-4(3H)-one. GTP + 4 H2O <=> Formate + 2,5-Diamino-6-(5-phospho-D-ribosylamino)pyrimidin-4(3H)-one + 2 Orthophosphate (R00425, EC 3.5.4.25). Catalysed by 3,4-dihydroxy 2-butanone 4-phosphate synthase / GTP cyclohydrolase II: ribBA (ACMDW7_03620).
Step 2: 2,5-Diamino-6-(5-phospho-D-ribosylamino)pyrimidin-4(3H)-one => 5-Amino-6-(5'-phosphoribosylamino)uracil. 2,5-Diamino-6-(5-phospho-D-ribosylamino)pyrimidin-4(3H)-one + H2O <=> 5-Amino-6-(5'-phosphoribosylamino)uracil + Ammonia (R03459, EC 3.5.4.26). Catalysed by diaminohydroxyphosphoribosylaminopyrimidine deaminase / 5-amino-6-(5-phosphoribosylamino)uracil reductase: ribD (ACMDW7_14455).
Step 3: 5-Amino-6-(5'-phosphoribosylamino)uracil => 5-Amino-6-(5'-phospho-D-ribitylamino)uracil. 5-Amino-6-(5'-phospho-D-ribitylamino)uracil + NADP+ <=> 5-Amino-6-(5'-phosphoribosylamino)uracil + NADPH + H+ (R03458, EC 1.1.1.193). Catalysed by diaminohydroxyphosphoribosylaminopyrimidine deaminase / 5-amino-6-(5-phosphoribosylamino)uracil reductase: ribD.
Step 4: 5-Amino-6-(5'-phospho-D-ribitylamino)uracil => 5-Amino-6-(1-D-ribitylamino)uracil. Reaction R07280.
Step 5: New starting compound: D-Ribulose 5-phosphate => L-3,4-Dihydroxybutan-2-one 4-phosphate. D-Ribulose 5-phosphate <=> L-3,4-Dihydroxybutan-2-one 4-phosphate + Formate (R07281, EC 4.1.99.12). Catalysed by 3,4-dihydroxy 2-butanone 4-phosphate synthase / GTP cyclohydrolase II: ribBA.
Step 6: 5-Amino-6-(1-D-ribitylamino)uracil + L-3,4-Dihydroxybutan-2-one 4-phosphate => 6,7-Dimethyl-8-(D-ribityl)lumazine. 5-Amino-6-(1-D-ribitylamino)uracil + L-3,4-Dihydroxybutan-2-one 4-phosphate <=> 6,7-Dimethyl-8-(D-ribityl)lumazine + 2 H2O + Orthophosphate (R04457, EC 2.5.1.78). Catalysed by 6,7-dimethyl-8-ribityllumazine synthase: ribH (ACMDW7_03615).
Step 7: 6,7-Dimethyl-8-(D-ribityl)lumazine => Riboflavin. Reaction R00066.
Step 8: Riboflavin => FMN. Reaction R00549.
Step 9: FMN => FAD. Reaction R00161.

[Pantothenate biosynthesis, valine/L-aspartate => pantothenate (module M00119, complete in this genome)]
Step 1: L-Valine <=> 3-Methyl-2-oxobutanoic acid. L-Valine + 2-Oxoglutarate <=> 3-Methyl-2-oxobutanoic acid + L-Glutamate (R01214, EC 2.6.1.42). Catalysed by branched-chain amino acid aminotransferase: ACMDW7_12045.
Step 2: 3-Methyl-2-oxobutanoic acid => 2-Dehydropantoate. 5,10-Methylenetetrahydrofolate + 3-Methyl-2-oxobutanoic acid + H2O <=> Tetrahydrofolate + 2-Dehydropantoate (R01226, EC 2.1.2.11). Catalysed by 3-methyl-2-oxobutanoate hydroxymethyltransferase: panB (ACMDW7_06455).
Step 3: 2-Dehydropantoate => (R)-Pantoate. Reaction R02472.
Step 4: New starting compound: L-Aspartate => beta-Alanine. L-Aspartate <=> beta-Alanine + CO2 (R00489, EC 4.1.1.11). Catalysed by aspartate 1-decarboxylase: panD (ACMDW7_05400).
Step 5: (R)-Pantoate + beta-Alanine => Pantothenate. ATP + (R)-Pantoate + beta-Alanine <=> AMP + Diphosphate + Pantothenate (R02473, EC 6.3.2.1). Catalysed by pantoate--beta-alanine ligase: panC (ACMDW7_05235).

[Lipoic acid biosynthesis, plants and bacteria, octanoyl-ACP => dihydrolipoyl-E2/H (module M00881, complete in this genome)]
Step 1: Octanoyl-[acp] => [Lipoyl-carrier protein E2]-N6-octanoyl-L-lysine. Octanoyl-[acp] + Lipoyl-carrier protein E2 <=> [Lipoyl-carrier protein E2]-N6-octanoyl-L-lysine + Acyl-carrier protein (R12427, EC 2.3.1.181). Catalysed by lipoyl(octanoyl) transferase: lipB (ACMDW7_16670).
Step 2: [Lipoyl-carrier protein E2]-N6-octanoyl-L-lysine => Enzyme N6-(dihydrolipoyl)lysine. [Lipoyl-carrier protein E2]-N6-octanoyl-L-lysine + [Fe-S] cluster scaffold protein carrying a [4Fe-4S]2+ cluster + 2 S-Adenosyl-L-methionine + 2 Reduced [2Fe-2S] ferredoxin + 8 H+ <=> Enzyme N6-(dihydrolipoyl)lysine + [Fe-S] cluster scaffold protein + 2 Hydrogen sulfide + 4 Fe2+ + 2 L-Methionine + 2 5'-Deoxyadenosine + 2 Oxidized [2Fe-2S] ferredoxin (R12423, EC 2.8.1.8). Catalysed by lipoyl synthase: lipA (ACMDW7_16665).
Step 3: From the substrate of step 1: Octanoyl-[acp] => [Glycine cleavage system H]-N6-octanoyl-L-lysine. Octanoyl-[acp] + Glycine cleavage system H <=> [Glycine cleavage system H]-N6-octanoyl-L-lysine + Acyl-carrier protein (R12428, EC 2.3.1.181). Catalysed by lipoyl(octanoyl) transferase: lipB.
Step 4: [Glycine cleavage system H]-N6-octanoyl-L-lysine => Dihydrolipoylprotein. [Glycine cleavage system H]-N6-octanoyl-L-lysine + [Fe-S] cluster scaffold protein carrying a [4Fe-4S]2+ cluster + 2 S-Adenosyl-L-methionine + 2 Reduced [2Fe-2S] ferredoxin + 8 H+ <=> Dihydrolipoylprotein + [Fe-S] cluster scaffold protein + 2 Hydrogen sulfide + 4 Fe2+ + 2 L-Methionine + 2 5'-Deoxyadenosine + 2 Oxidized [2Fe-2S] ferredoxin (R12424, EC 2.8.1.8). Catalysed by lipoyl synthase: lipA.

[Adenine ribonucleotide biosynthesis, IMP => ADP,ATP (module M00049, complete in this genome)]
Step 1: IMP => N6-(1,2-Dicarboxyethyl)-AMP. Reaction R01135.
Step 2: N6-(1,2-Dicarboxyethyl)-AMP => AMP. N6-(1,2-Dicarboxyethyl)-AMP <=> Fumarate + AMP (R01083, EC 4.3.2.2). Catalysed by adenylosuccinate lyase: purB (ACMDW7_05090).
Step 3: AMP => ADP. ATP + AMP <=> 2 ADP (R00127, EC 2.7.4.3). Catalysed by adenylate kinase: adk (ACMDW7_05570).
Step 4: ADP => ATP. ATP + NDP <=> ADP + Nucleoside triphosphate (R00331, EC 2.7.4.6). Catalysed by nucleoside-diphosphate kinase: ndk (ACMDW7_09380).

[Glutathione biosynthesis, glutamate => glutathione (module M00118, complete in this genome)]
Step 1: L-Glutamate => gamma-L-Glutamyl-L-cysteine. ATP + L-Glutamate + L-Cysteine <=> ADP + Orthophosphate + gamma-L-Glutamyl-L-cysteine (R00894, EC 6.3.2.2). Catalysed by glutamate---cysteine ligase: gshA (ACMDW7_00455).
Step 2: gamma-L-Glutamyl-L-cysteine => Glutathione. ATP + gamma-L-Glutamyl-L-cysteine + Glycine <=> ADP + Orthophosphate + Glutathione (R00497, EC 6.3.2.3). Catalysed by glutathione synthase: gshB (ACMDW7_00460).

[Pimeloyl-ACP biosynthesis, BioC-BioH pathway, malonyl-ACP => pimeloyl-ACP (module M00572, partly present)]
Step 1: Malonyl-[acyl-carrier protein] => Malonyl-[acp] methyl ester. Reaction R09543.
Step 2: Malonyl-[acp] methyl ester => 3-Ketoglutaryl-[acp] methyl ester. Malonyl-[acp] methyl ester + Malonyl-[acyl-carrier protein] <=> 3-Ketoglutaryl-[acp] methyl ester + CO2 + Acyl-carrier protein (R10115, EC 2.3.1.179). Catalysed by 3-oxoacyl-[acyl-carrier-protein] synthase II: fabF (ACMDW7_07820).
Step 3: 3-Ketoglutaryl-[acp] methyl ester => 3-Hydroxyglutaryl-[acp] methyl ester. Reaction R10116.
Step 4: 3-Hydroxyglutaryl-[acp] methyl ester => Enoylglutaryl-[acp] methyl ester. 3-Hydroxyglutaryl-[acp] methyl ester <=> Enoylglutaryl-[acp] methyl ester + H2O (R10117, EC 4.2.1.59). Catalysed by 3-hydroxyacyl-[acyl-carrier-protein] dehydratase: fabZ (ACMDW7_08615).
Step 5: Enoylglutaryl-[acp] methyl ester => Glutaryl-[acp] methyl ester. Enoylglutaryl-[acp] methyl ester + NADPH + H+ <=> Glutaryl-[acp] methyl ester + NADP+ (R10118, EC 1.3.1.10). Catalysed by enoyl-[acyl-carrier protein] reductase I: fabI (ACMDW7_04795).
Step 6: Glutaryl-[acp] methyl ester => 3-Ketopimeloyl-[acp] methyl ester. Glutaryl-[acp] methyl ester + Malonyl-[acyl-carrier protein] <=> 3-Ketopimeloyl-[acp] methyl ester + CO2 + Acyl-carrier protein (R10119, EC 2.3.1.179). Catalysed by 3-oxoacyl-[acyl-carrier-protein] synthase II: fabF.
Step 7: 3-Ketopimeloyl-[acp] methyl ester => 3-Hydroxypimeloyl-[acp] methyl ester. Reaction R10120.
Step 8: 3-Hydroxypimeloyl-[acp] methyl ester => Enoylpimeloyl-[acp] methyl ester. 3-Hydroxypimeloyl-[acp] methyl ester <=> Enoylpimeloyl-[acp] methyl ester + H2O (R10121, EC 4.2.1.59). Catalysed by 3-hydroxyacyl-[acyl-carrier-protein] dehydratase: fabZ.
Step 9: Enoylpimeloyl-[acp] methyl ester => Pimeloyl-[acyl-carrier protein] methyl ester. Enoylpimeloyl-[acp] methyl ester + NADPH + H+ <=> Pimeloyl-[acyl-carrier protein] methyl ester + NADP+ (R10122, EC 1.3.1.10). Catalysed by enoyl-[acyl-carrier protein] reductase I: fabI.
Step 10: Pimeloyl-[acyl-carrier protein] methyl ester => Pimeloyl-[acyl-carrier protein]. Reaction R09725.

[Thiamine biosynthesis, prokaryotes, AIR (+ DXP/tyrosine) => TMP/TPP (module M00127, partly present)]
Step 1: Sulfur-carrier protein => Adenylyl-[sulfur-carrier protein]. Reaction R07459.
Step 2: Adenylyl-[sulfur-carrier protein] => Thiocarboxy-[sulfur-carrier protein]. Reaction R07461.
Step 3: New starting compound: L-Tyrosine => Iminoglycine. Reaction R10246.
Step 4: 1-Deoxy-D-xylulose 5-phosphate + Iminoglycine + Thiocarboxy-[sulfur-carrier protein] => 2-[(2R,5Z)-2-Carboxy-4-methylthiazol-5(2H)-ylidene]ethyl phosphate. 1-Deoxy-D-xylulose 5-phosphate + Iminoglycine + Thiocarboxy-[sulfur-carrier protein] <=> 2-[(2R,5Z)-2-Carboxy-4-methylthiazol-5(2H)-ylidene]ethyl phosphate + Sulfur-carrier protein + 2 H2O (R10247, EC 2.8.1.10). Catalysed by thiazole synthase: ACMDW7_04450.
Step 5: 2-[(2R,5Z)-2-Carboxy-4-methylthiazol-5(2H)-ylidene]ethyl phosphate => 2-(2-Carboxy-4-methylthiazol-5-yl)ethyl phosphate. Reaction R09977.
Step 6: New starting compound: Aminoimidazole ribotide => 4-Amino-2-methyl-5-(phosphooxymethyl)pyrimidine. Aminoimidazole ribotide + S-Adenosyl-L-methionine <=> 4-Amino-2-methyl-5-(phosphooxymethyl)pyrimidine + 5'-Deoxyadenosine + L-Methionine + Formate + CO (R03472, EC 4.1.99.17). Catalysed by phosphomethylpyrimidine synthase: thiC (ACMDW7_04145).
Step 7: 4-Amino-2-methyl-5-(phosphooxymethyl)pyrimidine => 4-Amino-5-hydroxymethyl-2-methylpyrimidine diphosphate. ATP + 4-Amino-2-methyl-5-(phosphooxymethyl)pyrimidine <=> ADP + 4-Amino-5-hydroxymethyl-2-methylpyrimidine diphosphate (R04509, EC 2.7.4.7). Catalysed by hydroxymethylpyrimidine/phosphomethylpyrimidine kinase: thiD (ACMDW7_04170).
Step 8: 4-Amino-5-hydroxymethyl-2-methylpyrimidine diphosphate + 2-(2-Carboxy-4-methylthiazol-5-yl)ethyl phosphate => Thiamin monophosphate. 4-Amino-5-hydroxymethyl-2-methylpyrimidine diphosphate + 2-(2-Carboxy-4-methylthiazol-5-yl)ethyl phosphate <=> Thiamin monophosphate + Diphosphate + CO2 (R10712, EC 2.5.1.3). Catalysed by thiamine-phosphate pyrophosphorylase: thiE (ACMDW7_04240).
Step 9: Thiamin monophosphate => Thiamin diphosphate. ATP + Thiamin monophosphate <=> ADP + Thiamin diphosphate (R00617, EC 2.7.4.16). Catalysed by thiamine-monophosphate kinase: thiL (ACMDW7_03605).

[Ubiquinone biosynthesis, prokaryotes, chorismate (+ polyprenyl-PP) => ubiquinol (module M00117, partly present)]
Step 1: Chorismate <=> 4-Hydroxybenzoate. 4-Hydroxybenzoate + Pyruvate <=> Chorismate (R01302, EC 4.1.3.40). Catalysed by chorismate lyase: ACMDW7_06335.
Step 2: 4-Hydroxybenzoate + all-trans-Polyprenyl diphosphate => 4-Hydroxy-3-polyprenylbenzoate. all-trans-Polyprenyl diphosphate + 4-Hydroxybenzoate <=> 4-Hydroxy-3-polyprenylbenzoate + Diphosphate (R05000, EC 2.5.1.39). Catalysed by 4-hydroxybenzoate polyprenyltransferase: ubiA (ACMDW7_11870).
Step 3: 4-Hydroxy-3-polyprenylbenzoate => 2-Polyprenylphenol. Reaction R04985.
Step 4: 2-Polyprenylphenol => 2-Polyprenyl-6-hydroxyphenol. Reaction R08768.
Step 5: 2-Polyprenyl-6-hydroxyphenol => 2-Polyprenyl-6-methoxyphenol. 2-Polyprenyl-6-hydroxyphenol + S-Adenosyl-L-methionine <=> 2-Polyprenyl-6-methoxyphenol + S-Adenosyl-L-homocysteine (R08769, EC 2.1.1.222). Catalysed by 2-polyprenyl-6-hydroxyphenyl methylase / 3-demethylubiquinone-9 3-methyltransferase: ubiG (ACMDW7_10870).
Step 6: 2-Polyprenyl-6-methoxyphenol => 2-Methoxy-6-all-trans-polyprenyl-1,4-benzoquinol. Reaction R12658.
Step 7: 2-Methoxy-6-all-trans-polyprenyl-1,4-benzoquinol => 5-Methoxy-2-methyl-3-(all-trans-polyprenyl)benzene-1,4-diol. S-Adenosyl-L-methionine + 2-Methoxy-6-all-trans-polyprenyl-1,4-benzoquinol <=> S-Adenosyl-L-homocysteine + 5-Methoxy-2-methyl-3-(all-trans-polyprenyl)benzene-1,4-diol (R09737, EC 2.1.1.201). Catalysed by demethylmenaquinone methyltransferase / 2-methoxy-6-polyprenyl-1,4-benzoquinol methylase: ubiE (ACMDW7_01120).
Step 8: 5-Methoxy-2-methyl-3-(all-trans-polyprenyl)benzene-1,4-diol => 3-Demethylubiquinol. Reaction R12067.
Step 9: 3-Demethylubiquinol => Ubiquinol. S-Adenosyl-L-methionine + 3-Demethylubiquinol <=> S-Adenosyl-L-homocysteine + Ubiquinol (R12657, EC 2.1.1.64). Catalysed by 2-polyprenyl-6-hydroxyphenyl methylase / 3-demethylubiquinone-9 3-methyltransferase: ubiG.

[Cobalamin biosynthesis, cobyrinate a,c-diamide => cobalamin (module M00122, partly present)]
Step 1: Cob(II)yrinate a,c diamide => Adenosyl cobyrinate a,c diamide. Reaction R12184.
Step 2: Adenosyl cobyrinate a,c diamide => Adenosyl cobyrinate hexaamide. Reaction R05225.
Step 3: Adenosyl cobyrinate hexaamide => Adenosyl cobinamide. ATP + Adenosyl cobyrinate hexaamide + (R)-1-Aminopropan-2-ol <=> ADP + Orthophosphate + Adenosyl cobinamide (R07302, EC 6.3.1.10). Catalysed by adenosylcobinamide-phosphate synthase: ACMDW7_07395.
Step 4: Adenosyl cobinamide => Adenosyl cobinamide phosphate. Reaction R05221 or R06558.
Alternative to steps 3-4: Adenosyl cobyrinate hexaamide => Adenosyl cobinamide phosphate. Adenosyl cobyrinate hexaamide + D-1-Aminopropan-2-ol O-phosphate + ATP <=> Adenosyl cobinamide phosphate + ADP + Orthophosphate (R06529, EC 6.3.1.10). Catalysed by adenosylcobinamide-phosphate synthase: ACMDW7_07395.
Step 5: Adenosyl cobinamide phosphate => Adenosine-GDP-cobinamide. Reaction R05222.
Step 6: New starting compound: Dimethylbenzimidazole => N1-(5-Phospho-alpha-D-ribosyl)-5,6-dimethylbenzimidazole. Nicotinate D-ribonucleotide + Dimethylbenzimidazole <=> Nicotinate + N1-(5-Phospho-alpha-D-ribosyl)-5,6-dimethylbenzimidazole + H+ (R04148, EC 2.4.2.21). Catalysed by nicotinate-nucleotide--dimethylbenzimidazole phosphoribosyltransferase: cobT (ACMDW7_16920).
Step 7: N1-(5-Phospho-alpha-D-ribosyl)-5,6-dimethylbenzimidazole => alpha-Ribazole. N1-(5-Phospho-alpha-D-ribosyl)-5,6-dimethylbenzimidazole + H2O <=> alpha-Ribazole + Orthophosphate (R04594, EC 3.1.3.73). Catalysed by alpha-ribazole phosphatase: ACMDW7_16910.
Step 8: Adenosine-GDP-cobinamide + alpha-Ribazole => Cobamide coenzyme. Cobamide coenzyme + GMP <=> Adenosine-GDP-cobinamide + alpha-Ribazole (R05223, EC 2.7.8.26). Catalysed by adenosylcobinamide-GDP ribazoletransferase: cobS (ACMDW7_16915).

[NAD biosynthesis, tryptophan => quinolinate => NAD (module M00912, partly present)]
Step 1: L-Tryptophan => L-Formylkynurenine. L-Tryptophan + Oxygen <=> L-Formylkynurenine (R00678, EC 1.13.11.11). Catalysed by tryptophan 2,3-dioxygenase: kynA (ACMDW7_14715).
Step 2: L-Formylkynurenine => L-Kynurenine. L-Formylkynurenine + H2O <=> Formate + L-Kynurenine (R01959, EC 3.5.1.9). Catalysed by arylformamidase: kynB (ACMDW7_14705).
Step 3: L-Kynurenine => 3-Hydroxy-L-kynurenine. Reaction R01960.
Step 4: 3-Hydroxy-L-kynurenine => 3-Hydroxyanthranilate. 3-Hydroxy-L-kynurenine + H2O <=> 3-Hydroxyanthranilate + L-Alanine (R02668, EC 3.7.1.3). Catalysed by kynureninase: kynU (ACMDW7_14710).
Step 5: 3-Hydroxyanthranilate => 2-Amino-3-carboxymuconate semialdehyde. Reaction R02665.
Step 6: 2-Amino-3-carboxymuconate semialdehyde => Quinolinate. Quinolinate + H2O <=> 2-Amino-3-carboxymuconate semialdehyde (R04293). Non-enzymatic.
Step 7: Quinolinate => Nicotinate D-ribonucleotide. Nicotinate D-ribonucleotide + Diphosphate + CO2 <=> Quinolinate + 5-Phospho-alpha-D-ribose 1-diphosphate (R03348, EC 2.4.2.19). Catalysed by nicotinate-nucleotide pyrophosphorylase (carboxylating): nadC (ACMDW7_10065).
Step 8: Nicotinate D-ribonucleotide => Deamino-NAD+. ATP + Nicotinate D-ribonucleotide <=> Diphosphate + Deamino-NAD+ (R03005, EC 2.7.7.18). Catalysed by nicotinate-nucleotide adenylyltransferase: nadD (ACMDW7_10370).
Step 9: Deamino-NAD+ => NAD+. Reaction R00189 or R00257.

[NAD biosynthesis, aspartate => quinolinate => NAD (module M00115, partly present)]
Step 1: L-Aspartate => Iminoaspartate. L-Aspartate + Oxygen <=> Iminoaspartate + Hydrogen peroxide (R00481, EC 1.4.3.16). Catalysed by L-aspartate oxidase: nadB (ACMDW7_10050).
Step 2: Iminoaspartate => Quinolinate. Quinolinate + 2 H2O + Orthophosphate <=> Iminoaspartate + Glycerone phosphate (R04292, EC 2.5.1.72). Catalysed by quinolinate synthase: nadA (ACMDW7_10060).
Step 3: Quinolinate => Nicotinate D-ribonucleotide. Reaction R03348 (nadC), as in step 7 of module M00912.
Step 4: Nicotinate D-ribonucleotide => Deamino-NAD+. Reaction R03005 (nadD), as in step 8 of module M00912.
Step 5: Deamino-NAD+ => NAD+. Reaction R00189 or R00257.

[Molybdenum cofactor biosynthesis, GTP => molybdenum cofactor (module M00880, partly present)]
Step 1: GTP => (8S)-3',8-Cyclo-7,8-dihydroguanosine 5'-triphosphate. GTP + S-Adenosyl-L-methionine + Reduced acceptor <=> (8S)-3',8-Cyclo-7,8-dihydroguanosine 5'-triphosphate + 5'-Deoxyadenosine + L-Methionine + Acceptor (R09394, EC 4.1.99.22). Catalysed by GTP 3',8-cyclase: moaA (ACMDW7_07750).
Step 2: (8S)-3',8-Cyclo-7,8-dihydroguanosine 5'-triphosphate => Precursor Z. (8S)-3',8-Cyclo-7,8-dihydroguanosine 5'-triphosphate + H2O <=> Precursor Z + Diphosphate (R11372, EC 4.6.1.17). Catalysed by cyclic pyranopterin monophosphate synthase: moaC (ACMDW7_12130).
Step 3: Precursor Z => Molybdopterin. Precursor Z + 2 Thiocarboxy-[sulfur-carrier protein] <=> Molybdopterin + 2 Sulfur-carrier protein (R09395, EC 2.8.1.12). Catalysed by molybdopterin synthase catalytic subunit: moaE (ACMDW7_07555).
Step 4: Molybdopterin => Adenylated molybdopterin. ATP + Molybdopterin <=> Diphosphate + Adenylated molybdopterin (R09726, EC 2.7.7.75). Catalysed by molybdopterin adenylyltransferase: mog (ACMDW7_05165).
Step 5: Adenylated molybdopterin => Molybdoenzyme molybdenum cofactor. Reaction R09735.

[Pyrimidine ribonucleotide biosynthesis, UMP => UDP/UTP,CDP/CTP (module M00052, partly present)]
Step 1: UMP <=> UDP. ATP + UMP <=> ADP + UDP (R00158, EC 2.7.4.22). Catalysed by uridylate kinase: pyrH (ACMDW7_08660).
Step 2: UDP <=> UTP. ATP + UDP <=> ADP + UTP (R00156, EC 2.7.4.6). Catalysed by nucleoside-diphosphate kinase: ndk.
Step 3: UTP => CTP. Reaction R00571 or R00573.
Step 4: CTP <=> CDP. ATP + CDP <=> ADP + CTP (R00570, EC 2.7.4.6). Catalysed by nucleoside-diphosphate kinase: ndk.

[C1-unit interconversion, prokaryotes (module M00140, partly present)]
Step 1: Tetrahydrofolate => 5,10-Methylenetetrahydrofolate. 5,10-Methylenetetrahydrofolate + Glycine + H2O <=> Tetrahydrofolate + L-Serine (R00945, EC 2.1.2.1). Catalysed by glycine hydroxymethyltransferase: glyA (ACMDW7_14420).
Step 2: 5,10-Methylenetetrahydrofolate <=> 5,10-Methenyltetrahydrofolate. 5,10-Methylenetetrahydrofolate + NADP+ <=> 5,10-Methenyltetrahydrofolate + NADPH (R01220, EC 1.5.1.5). Catalysed by methylenetetrahydrofolate dehydrogenase (NADP+) / methenyltetrahydrofolate cyclohydrolase: folD (ACMDW7_09930).
Step 3: 5,10-Methenyltetrahydrofolate <=> 10-Formyltetrahydrofolate. 5,10-Methenyltetrahydrofolate + H2O <=> 10-Formyltetrahydrofolate + H+ (R01655, EC 3.5.4.9). Catalysed by methylenetetrahydrofolate dehydrogenase (NADP+) / methenyltetrahydrofolate cyclohydrolase: folD.
Step 4: 10-Formyltetrahydrofolate => Tetrahydrofolate. Reaction R00943.

[Further reactions]
Uroporphyrinogen III => Precorrin 2. 2 S-Adenosyl-L-methionine + Uroporphyrinogen III <=> 2 S-Adenosyl-L-homocysteine + Precorrin 2 (R03194, EC 2.1.1.107). Catalysed by uroporphyrin-III C-methyltransferase: cobA (ACMDW7_11515).
Demethylmenaquinol => Menaquinol. Demethylmenaquinol + S-Adenosyl-L-methionine <=> Menaquinol + S-Adenosyl-L-homocysteine (R09736, EC 2.1.1.163). Catalysed by demethylmenaquinone methyltransferase / 2-methoxy-6-polyprenyl-1,4-benzoquinol methylase: ubiE.
Coproporphyrin III => Fe-coproporphyrin III. Fe-coproporphyrin III + 2 H+ <=> Coproporphyrin III + Fe2+ (R11329, EC 4.99.1.9). Catalysed by protoporphyrin/coproporphyrin ferrochelatase: hemH.
6-(Hydroxymethyl)-7,8-dihydropterin => Dihydropteroate. 6-(Hydroxymethyl)-7,8-dihydropterin + 4-Aminobenzoate <=> Dihydropteroate + H2O (R03066, EC 2.5.1.15). Catalysed by dihydropteroate synthase: folP (ACMDW7_11390).
6-Hydroxymethyl-7,8-dihydropterin diphosphate => Dihydropteroate. 6-Hydroxymethyl-7,8-dihydropterin diphosphate + 4-Aminobenzoate <=> Diphosphate + Dihydropteroate (R03067, EC 2.5.1.15). Catalysed by dihydropteroate synthase: folP.
Dihydropteroate => Dihydrofolate. ATP + Dihydropteroate + L-Glutamate <=> ADP + Orthophosphate + Dihydrofolate (R02237, EC 6.3.2.12, 6.3.2.17). Catalysed by dihydrofolate synthase / folylpolyglutamate synthase: folC (ACMDW7_11105).
D-Glucose 1-phosphate => UDP-glucose. UTP + D-Glucose 1-phosphate <=> Diphosphate + UDP-glucose (R00289, EC 2.7.7.9). Catalysed by UTP--glucose-1-phosphate uridylyltransferase: galU (ACMDW7_04110).
2-Oxo-3-hydroxy-4-phosphobutanoate <=> O-Phospho-4-hydroxy-L-threonine. O-Phospho-4-hydroxy-L-threonine + 2-Oxoglutarate <=> 2-Oxo-3-hydroxy-4-phosphobutanoate + L-Glutamate (R05085, EC 2.6.1.52). Catalysed by phosphoserine aminotransferase: serC (ACMDW7_10845).
O-Phospho-4-hydroxy-L-threonine => 2-Amino-3-oxo-4-phosphonooxybutyrate. O-Phospho-4-hydroxy-L-threonine + NAD+ <=> 2-Amino-3-oxo-4-phosphonooxybutyrate + NADH + H+ (R05681, EC 1.1.1.262). Catalysed by 4-hydroxythreonine-4-phosphate dehydrogenase: pdxA (ACMDW7_04725).
2-Amino-3-oxo-4-phosphonooxybutyrate => 3-Amino-2-oxopropyl phosphate. 2-Amino-3-oxo-4-phosphonooxybutyrate <=> 3-Amino-2-oxopropyl phosphate + CO2 (R07406, EC 1.1.1.262). Catalysed by 4-hydroxythreonine-4-phosphate dehydrogenase: pdxA.
Pantetheine 4'-phosphate => Dephospho-CoA. ATP + Pantetheine 4'-phosphate <=> Diphosphate + Dephospho-CoA (R03035, EC 2.7.7.3). Catalysed by pantetheine-phosphate adenylyltransferase: coaD (ACMDW7_03700).
L-Glutamine => Carbamoyl phosphate. 2 ATP + L-Glutamine + HCO3- + H2O <=> 2 ADP + Orthophosphate + L-Glutamate + Carbamoyl phosphate (R00575, EC 6.3.5.5). Catalysed by carbamoyl-phosphate synthase large subunit: carB (ACMDW7_11420); carbamoyl-phosphate synthase small subunit: carA (ACMDW7_11425).
Orotate + 5-Phospho-alpha-D-ribose 1-diphosphate => Orotidine 5'-phosphate. Orotidine 5'-phosphate + Diphosphate <=> Orotate + 5-Phospho-alpha-D-ribose 1-diphosphate (R01870, EC 2.4.2.10). Catalysed by orotate phosphoribosyltransferase: pyrE (ACMDW7_01330).
Orotidine 5'-phosphate => UMP. Orotidine 5'-phosphate <=> UMP + CO2 (R00965, EC 4.1.1.23). Catalysed by orotidine-5'-phosphate decarboxylase: pyrF (ACMDW7_03470).
Dephospho-CoA => CoA. ATP + Dephospho-CoA <=> ADP + CoA (R00130, EC 2.7.1.24). Catalysed by dephospho-CoA kinase: coaE (ACMDW7_03920).
7,8-Dihydroneopterin 3'-triphosphate => Dihydroneopterin phosphate. 7,8-Dihydroneopterin 3'-triphosphate + H2O <=> Dihydroneopterin phosphate + Diphosphate (R04638, EC 3.6.1.67). Catalysed by dihydroneopterin triphosphate diphosphatase: nudB (ACMDW7_15145).
Heme => Heme O. Heme + H2O + trans,trans-Farnesyl diphosphate <=> Heme O + Diphosphate (R07411, EC 2.5.1.141). Catalysed by heme o synthase: cyoE (ACMDW7_02695).
GTP => 7,8-Dihydroneopterin 3'-triphosphate. GTP + H2O <=> 7,8-Dihydroneopterin 3'-triphosphate + Formate (R00424, EC 3.5.4.16). Catalysed by GTP cyclohydrolase IA: folE (ACMDW7_13350); GTP cyclohydrolase IB: folE2 (ACMDW7_06235).
4-Methyl-5-(2-phosphooxyethyl)thiazole + 4-Amino-5-hydroxymethyl-2-methylpyrimidine diphosphate => Thiamin monophosphate. 4-Amino-5-hydroxymethyl-2-methylpyrimidine diphosphate + 4-Methyl-5-(2-phosphooxyethyl)thiazole <=> Diphosphate + Thiamin monophosphate (R03223, EC 2.5.1.3). Catalysed by thiamine-phosphate pyrophosphorylase: thiE.
Tetrahydrofolate <=> THF-L-glutamate. ATP + Tetrahydrofolate + L-Glutamate <=> ADP + Orthophosphate + THF-L-glutamate (R00942, EC 6.3.2.17). Catalysed by dihydrofolate synthase / folylpolyglutamate synthase: folC.
4-Amino-5-hydroxymethyl-2-methylpyrimidine => 4-Amino-2-methyl-5-(phosphooxymethyl)pyrimidine. ATP + 4-Amino-5-hydroxymethyl-2-methylpyrimidine <=> ADP + 4-Amino-2-methyl-5-(phosphooxymethyl)pyrimidine (R03471, EC 2.7.1.49). Catalysed by hydroxymethylpyrimidine/phosphomethylpyrimidine kinase: thiD.
Enzyme N6-(dihydrolipoyl)lysine <=> Enzyme N6-(lipoyl)lysine. Enzyme N6-(dihydrolipoyl)lysine + NAD+ <=> Enzyme N6-(lipoyl)lysine + NADH + H+ (R07618, EC 1.8.1.4). Catalysed by dihydrolipoyl dehydrogenase: lpdA (ACMDW7_07345), lpdA (ACMDW7_09900).
L-Methionine => S-Adenosyl-L-methionine. Orthophosphate + Diphosphate + S-Adenosyl-L-methionine <=> ATP + L-Methionine + H2O (R00177, EC 2.5.1.6). Catalysed by S-adenosylmethionine synthetase: metK (ACMDW7_01860).
THF-polyglutamate <=> THF-polyglutamate. ATP + THF-polyglutamate(n) + L-Glutamate <=> ADP + Orthophosphate + THF-polyglutamate(n+1) (R04241, EC 6.3.2.17). Catalysed by dihydrofolate synthase / folylpolyglutamate synthase: folC.

[Other genes on the map]
folK (ACMDW7_05250): 2-amino-4-hydroxy-6-hydroxymethyldihydropteridine diphosphokinase [K00950; EC 2.7.6.3]

[Modules complete in this genome]
Riboflavin biosynthesis, plants and bacteria, GTP => riboflavin/FMN/FAD (M00125)
Adenine ribonucleotide biosynthesis, IMP => ADP,ATP (M00049)
Glutathione biosynthesis, glutamate => glutathione (M00118)
Pantothenate biosynthesis, valine/L-aspartate => pantothenate (M00119)
Coenzyme A biosynthesis, pantothenate => CoA (M00120)
Heme biosynthesis, plants and bacteria, glutamate => heme (M00121)
Lipoic acid biosynthesis, plants and bacteria, octanoyl-ACP => dihydrolipoyl-E2/H (M00881)
